One subsystem of AGORA2 Salmonella enterica subsp enterica serovar Montevideo str 19N, a genome-scale metabolic model of Salmonella enterica subsp enterica serovar Montevideo str 19N, version 2.01: 3 reactions and 2 genes.

1. Glycodeoxycholate hydrolysis by bile salt hydrolase (EC 3.5.1.24), periplasmatic
   Glycodeoxycholic Acid + H2O -> deoxycholic acid + Glycine + H+  (periplasm)

2. rxn03289
   3alpha,7alpha,12alpha,24-Tetrahydroxy-5beta-cholestanoyl-CoA + NAD+ <-> 3alpha,7alpha,12alpha-trihydroxy-24-oxo-5beta-cholestan-26-oyl-CoA(4-) + H+ + NADH  (cytosol)
   Genes: SEEM19N_RS20515 or SEEM19N_RS11045

3. Taurodeoxycholate hydrolysis by bile salt hydrolase (EC 3.5.1.24), periplasmatic
   H2O + Taurodeoxycholic acid -> deoxycholic acid + Taurine  (periplasm)

Subsystem: Bile acid metabolism